YT_bin_21_pep (JianfengLiu1/Biohydrogen_GEMs_iMeta): Iron uptake and metabolism
Organism: an organism or community that the file does not name
3 reactions.
The model file names no subsystems; reactions are grouped by the subsystem or pathway that their identifiers have in BiGG, VMH, KEGG or MetaCyc, so a group may be only a fragment of its pathway.

- Carboxymycobactin T (R=8 carbon, final carbon is carboxyl group) + Iron (Fe3+) -> Iron(III) chelated carboxymycobactin T (R=8 carbon, final carbon is carboxyl group) in the extracellular space. Carboxymycobactin Fe loading reaction  spontaneous, spontaneous (no gene).
- Iron (Fe3+) + Pyoverdine P putida specific <-> Ferrypyoverdine P putida KT2440 specific in the extracellular space. Ferripyoverdine complex formation  P putida KT2440 specific, spontaneous (no gene).
- Iron (Fe3+) + Mycobactin T -> Iron III chelated mycobactin T in the extracellular space. Mycobactin Fe loading reaction  spontaneous, spontaneous (no gene).